Pathway: Tyrosine metabolism - Sulfitobacter sp. S190
KEGG pathway susq00350
Organism: Sulfitobacter sp. S190 (Prokaryotes > Bacteria > Alphaproteobacteria > Sulfitobacter)
Projected from a reference pathway through KEGG orthologs, so not all of it need apply to this organism.
Only part of this genome's gene assignments is listed here.
Class: Metabolism > Amino acid metabolism

Tyrosine degradation, tyrosine => homogentisate (module M00044, partly present)
1) L-Tyrosine <=> 3-(4-Hydroxyphenyl)pyruvate. L-Tyrosine + 2-Oxoglutarate <=> 3-(4-Hydroxyphenyl)pyruvate + L-Glutamate (R00734, EC 2.6.1.1, 2.6.1.9). Catalysed by aspartate aminotransferase: K3756_12340; aspartate aminotransferase: K3756_01590; histidinol-phosphate aminotransferase: hisC (K3756_03700), K3756_05685.
2) 3-(4-Hydroxyphenyl)pyruvate => Homogentisate. 3-(4-Hydroxyphenyl)pyruvate + Oxygen <=> Homogentisate + CO2 (R02521, EC 1.13.11.27). Catalysed by 4-hydroxyphenylpyruvate dioxygenase: hppD (K3756_06270).
3) Homogentisate => 4-Maleylacetoacetate. Homogentisate + Oxygen <=> 4-Maleylacetoacetate (R02519, EC 1.13.11.5). Catalysed by homogentisate 1,2-dioxygenase: hmgA (K3756_03280).
4) 4-Maleylacetoacetate <=> 4-Fumarylacetoacetate (R03181, EC 5.2.1.2). Catalysed by maleylacetoacetate isomerase: maiA (K3756_15835).
5) 4-Fumarylacetoacetate => Acetoacetate + Fumarate. Acetoacetate + Fumarate <=> 4-Fumarylacetoacetate + H2O (R01364, EC 3.7.1.2). Catalysed by fumarylacetoacetase: fahA (K3756_03270).

Catecholamine biosynthesis, tyrosine => dopamine => noradrenaline => adrenaline (module M00042, partly present)
1) L-Tyrosine => 3,4-Dihydroxy-L-phenylalanine. L-Tyrosine + Oxygen <=> 3,4-Dihydroxy-L-phenylalanine + H2O (R00731, EC 1.14.18.1). Catalysed by tyrosinase: K3756_18905.
2) 3,4-Dihydroxy-L-phenylalanine => Dopamine. 3,4-Dihydroxy-L-phenylalanine <=> Dopamine + CO2 (R02080, EC 4.1.1.28). Catalysed by aromatic-L-amino-acid/L-tryptophan decarboxylase: K3756_14350.
3) Dopamine => L-Noradrenaline. Reaction R02535.
4) L-Noradrenaline => L-Adrenaline. Reaction R02533.

Further reactions
- 5,6-Dihydroxyindole => Indole-5,6-quinone. 2 5,6-Dihydroxyindole + Oxygen <=> 2 Indole-5,6-quinone + 2 H2O (R04884, EC 1.14.18.1). Catalysed by tyrosinase: K3756_18905.
- L-Tyrosine => Tyramine. L-Tyrosine <=> Tyramine + CO2 (R00736, EC 4.1.1.28). Catalysed by aromatic-L-amino-acid/L-tryptophan decarboxylase: K3756_14350.
- 2,5-Dihydroxybenzoate => Maleylpyruvate. 2,5-Dihydroxybenzoate + Oxygen <=> Maleylpyruvate (R02656, EC 1.13.11.4). Catalysed by gentisate 1,2-dioxygenase: K3756_15845.
- 3-Fumarylpyruvate => Pyruvate + Fumarate. 3-Fumarylpyruvate + H2O <=> Fumarate + Pyruvate (R01085, EC 3.7.1.20). Catalysed by fumarylpyruvate hydrolase: K3756_01380, K3756_15840.
- L-Tyrosine => Dopaquinone. 3,4-Dihydroxy-L-phenylalanine + L-Tyrosine + Oxygen <=> Dopaquinone + 3,4-Dihydroxy-L-phenylalanine + H2O (R02078, EC 1.14.18.1). Catalysed by tyrosinase: K3756_18905.
- 2,4-Dihydroxyhept-2-enedioate => Succinate semialdehyde. Succinate semialdehyde + Pyruvate <=> 2,4-Dihydroxyhept-2-enedioate (R01647, EC 4.1.2.52). Catalysed by 4-hydroxy-2-oxoheptanedioate aldolase: K3756_10690, K3756_16640.
- Succinate semialdehyde => Succinate. Succinate semialdehyde + NAD+ + H2O <=> Succinate + NADH + H+ (R00713, EC 1.2.1.16). Catalysed by succinate-semialdehyde dehydrogenase / glutarate-semialdehyde dehydrogenase: K3756_01325.
- Succinate semialdehyde => Succinate. Succinate semialdehyde + NADP+ + H2O <=> Succinate + NADPH + H+ (R00714, EC 1.2.1.16, 1.2.1.79). Catalysed by succinate-semialdehyde dehydrogenase / glutarate-semialdehyde dehydrogenase: K3756_01325.
- 3,4-Dihydroxyphenylethyleneglycol <=> 3,4-Dihydroxymandelaldehyde. 3,4-Dihydroxyphenylethyleneglycol + NAD+ <=> 3,4-Dihydroxymandelaldehyde + NADH + H+ (R04880, EC 1.1.1.1). Catalysed by S-(hydroxymethyl)glutathione dehydrogenase / alcohol dehydrogenase: K3756_12910.
